SRR9205575.asm1 (Gibbons-Lab/2021_microbiome_course_data): Nucleotides
Organism: an organism or community that the file does not name
7 reactions and 7 genes.
The model file names no subsystems; reactions are grouped by the subsystem or pathway that their identifiers have in BiGG, VMH, KEGG or MetaCyc, so a group may be only a fragment of its pathway.

- DAMP + DATP ⇌ 2 DADP in the cytosol. Adenylate kinase (d form), encoded by k141_97_44.
- H2O + 3'-Phosphoadenylyl sulfate → Adenosine 5'-phosphosulfate + Phosphate in the cytosol. 3'-Phospho-5'-adenylyl sulfate 3'-phosphohydrolase (EC 3.1.3.7), encoded by k141_41_182.
- CMP + CTP ⇌ 2 CDP in the cytosol. Adenylate kinase, encoded by k141_97_44.
- CTP + DCMP ⇌ CDP + DCDP in the cytosol. Adenylate kinase, encoded by k141_97_44.
- DUDP + H2O → DUMP + H+ + Phosphate in the cytosol. Nucleoside-diphosphatase (dUDP) (EC 3.6.1.23), encoded by k141_92_420.
- ATP + DIDP; 2'-deoxyinosine-5'-diphosphate(3-) ⇌ ADP + DITP(4-) in the cytosol. Nucleoside-diphosphate kinase (ATP dIDP) (EC 2.7.4.6), encoded by k141_16_77 or k141_97_44.
- ATP + H+ + Sulfate → Adenosine 5'-phosphosulfate + Diphosphate in the cytosol. Sulfate adenylyltransferase (EC 2.7.7.4), encoded by k141_41_180 or (k141_41_178 and k141_41_179).